SRR9222236.asm1 (Gibbons-Lab/2021_microbiome_course_data): Transport (part 1 of 2)
Organism: an organism or community that the file does not name
182 reactions and 161 genes.
The model file names no subsystems; reactions are grouped by the subsystem or pathway that their identifiers have in BiGG, VMH, KEGG or MetaCyc, so a group may be only a fragment of its pathway.

- 2 Hydroxymethyl phenol [extracellular space] + H+ [extracellular space] <=> 2 Hydroxymethyl phenol [cytosol] + H+ [cytosol]. 2  hydroxymethyl phenol transport inout via proton symport, no gene assigned. MetaNetX MNXR94804.
- 2-Oxobutanoate [extracellular space] <=> 2-Oxobutanoate [cytosol]. 2-Oxobutanoate transport (transport mechanism unknown - evidence from biolog data), no gene assigned.
- 2-Phosphoglycolate [extracellular space] + H+ [extracellular space] <=> 2-Phosphoglycolate [cytosol] + H+ [cytosol]. 2 Phosphoglycolate transport inout via proton symport, no gene assigned. MetaNetX MNXR94822.
- 3 CMP [extracellular space] + H+ [extracellular space] => 3 CMP [cytosol] + H+ [cytosol]. 3  CMP transport in via proton symport, no gene assigned. MetaNetX MNXR94860.
- 3 methylbutanoic acid [cytosol] + H+ [cytosol] <=> 3 methylbutanoic acid [extracellular space] + H+ [extracellular space]. 3 methylbutanoic acid transport H symport, no gene assigned.
- 3 UMP [extracellular space] + H+ [extracellular space] => 3 UMP [cytosol] + H+ [cytosol]. 3  UMP transport in via proton symport, no gene assigned. MetaNetX MNXR94982.
- 4-Hydroxy-benzyl alcohol [extracellular space] <=> 4-Hydroxy-benzyl alcohol [cytosol]. MNXR68734, no gene assigned.
- Trans 4 Hydroxy L proline [extracellular space] <=> Trans 4 Hydroxy L proline [cytosol]. Trans-4-Hydroxy-L-proline transport (transport mechanism unknown - evidence from biolog data), no gene assigned.
- Acetoacetate [extracellular space] <=> Acetoacetate [cytosol]. Acetoacetate transport (transport mechanism unknown - evidence from biolog data), no gene assigned.
- N-Acetyl-D-glucosamine [extracellular space] + Phosphoenolpyruvate [cytosol] => N-Acetyl-D-glucosamine 6-phosphate [cytosol] + Pyruvate [cytosol]. N-Acetyl-D-glucosamine transport via PEP:Pyr PTS, encoded by k79_68_104 or (k79_39_22 and k79_39_23) or (k79_17_34 and k79_39_22 and k79_39_23) or (k79_17_34 and k79_39_20 and k79_39_22 and k79_39_23). MetaNetX MNXR95253.
- D-Galactose [extracellular space] + Phosphoenolpyruvate [cytosol] <=> D-Galactose 6-phosphate [cytosol] + Pyruvate [cytosol]. Galactose transport via PTS, encoded by k79_114_2 and k79_39_22 and k79_39_23.
- Lactose [extracellular space] + Phosphoenolpyruvate [cytosol] <=> Lactose-6-phosphate [cytosol] + Pyruvate [cytosol]. Lactose transport via PEP:Pyr PTS, encoded by k79_114_2. MetaNetX MNXR101001.
- Adenosine [extracellular space] + H+ [extracellular space] => Adenosine [cytosol] + H+ [cytosol]. Adenosine transport in via proton symport, encoded by k79_17_71. Rhea 29987, 29988; MetaNetX MNXR95461.
- L-Alanine [extracellular space] + ATP [cytosol] + H2O [cytosol] => ADP [cytosol] + L-Alanine [cytosol] + H+ [cytosol] + Phosphate [cytosol]. L-alanine transport via ABC system, encoded by k79_10_3 or k79_122_10 or k79_77_9 or k79_96_6 or (k79_64_26 and k79_72_18). MetaNetX MNXR95703.
- Arbutin [extracellular space] + Phosphoenolpyruvate [cytosol] => Arbutin 6-phosphate [cytosol] + Pyruvate [cytosol]. Arbutin transport via PEPPyr PTS, encoded by (k79_39_21 and k79_39_23) or (k79_39_22 and k79_39_23) or (k79_39_22 and k79_39_23 and k79_68_104). Rhea 34943, 34944; MetaNetX MNXR95932.
- L-Arabinose [extracellular space] + ATP [cytosol] + H2O [cytosol] => ADP [cytosol] + L-Arabinose [cytosol] + H+ [cytosol] + Phosphate [cytosol]. L-arabinose transport via ABC system (EC 3.6.3.17), encoded by k79_107_26 and k79_13_40. MetaNetX MNXR95935.
- L-Arabinose [extracellular space] + H+ [extracellular space] => L-Arabinose [cytosol] + H+ [cytosol]. L-arabinose transport via proton symport, encoded by k79_107_30 or k79_126_44. MetaNetX MNXR95936.
- L-Ascorbate [extracellular space] + Phosphoenolpyruvate [cytosol] => L-ascorbate-6-phosphate [cytosol] + Pyruvate [cytosol]. L-ascorbate transport via PEP:Pyr PTS, encoded by k79_22_10 and k79_39_22 and k79_39_23.
- L-Aspartate [extracellular space] + ATP [cytosol] + H2O [cytosol] => ADP [cytosol] + L-Aspartate [cytosol] + H+ [cytosol] + Phosphate [cytosol]. L-aspartate transport via ABC system (EC 3.6.3.21), encoded by k79_10_3 or k79_122_10 or k79_77_9 or k79_96_6 or (k79_96_5 and k79_96_6) or (k79_122_11 and k79_125_47 and k79_61_93). Rhea 29039, 29040; MetaNetX MNXR96103.
- L-Aspartate [extracellular space] + H+ [extracellular space] => L-Aspartate [cytosol] + H+ [cytosol]. L aspartate reversible transport via proton symport, encoded by k79_49_23 or k79_99_57. MetaNetX MNXR96106.
- ATP [cytosol] + Biotin [extracellular space] + H2O [cytosol] => ADP [cytosol] + Biotin [cytosol] + H+ [cytosol] + Phosphate [cytosol]. Biotin ABC transporter, encoded by k79_16_53 and k79_7_4 and k79_7_5 and k79_7_6.
- ATP [cytosol] + Calcium [cytosol] + H2O [cytosol] => ADP [cytosol] + Calcium [extracellular space] + H+ [cytosol] + Phosphate [cytosol]. Calcium efflux  via ABC system (EC 3.6.3.8), encoded by k79_13_37 or k79_23_9. Rhea 18105, 18106; MetaNetX MNXR96435.
- Calcium [cytosol] + H+ [extracellular space] => Calcium [extracellular space] + H+ [cytosol]. Calcium transport inout via proton antiporter, encoded by k79_49_9. MetaNetX MNXR96437.
- ATP [cytosol] + Cadmium [cytosol] + H2O [cytosol] => ADP [cytosol] + Cadmium [extracellular space] + H+ [cytosol] + Phosphate [cytosol]. Cadmium transport out via ABC system (EC 3.6.3.3, 3.6.3.46), encoded by k79_106_19 or k79_106_3. Rhea 12132, 12133; MetaNetX MNXR96495.
- ATP [cytosol] + Cellobiose [extracellular space] + H2O [cytosol] => ADP [cytosol] + Cellobiose [cytosol] + H+ [cytosol] + Phosphate [cytosol]. Cellobiose transport via ATP transporter, encoded by k79_23_45. MetaNetX MNXR96587.
- ATP [cytosol] + Choline sulfate [extracellular space] + H2O [cytosol] => ADP [cytosol] + Choline sulfate [cytosol] + H+ [cytosol] + Phosphate [cytosol]. Choline sulfate transport in via ABC system, encoded by k79_126_41 or k79_74_26. MetaNetX MNXR96706.
- Coenzyme A [extracellular space] <=> Coenzyme A [cytosol]. COAt, no gene assigned. MetaNetX MNXR96815.
- ATP [cytosol] + L-Carnitine [extracellular space] + H2O [cytosol] => ADP [cytosol] + L-Carnitine [cytosol] + H+ [cytosol] + Phosphate [cytosol]. L-carnitine transport via ABC system, encoded by k79_126_41 or k79_74_26. Rhea 38719, 38720; MetaNetX MNXR96905.
- ATP [cytosol] + L-Cysteine [extracellular space] + H2O [cytosol] => ADP [cytosol] + L-Cysteine [cytosol] + H+ [cytosol] + Phosphate [cytosol]. L-cysteine transport via ABC system (EC 3.6.3.21), encoded by k79_10_3 or k79_122_10 or k79_77_9 or k79_96_6 or (k79_122_10 and k79_77_9). Rhea 29783, 29784; MetaNetX MNXR97025.
- Cytidine [extracellular space] + H+ [extracellular space] => Cytidine [cytosol] + H+ [cytosol]. Cytidine transport in via proton symport, encoded by k79_17_71. Rhea 29983, 29984; MetaNetX MNXR97044.
- Chloride [extracellular space] <=> Chloride [cytosol]. Major Facilitator(MFS) TCDB:2.A.1.14.6, encoded by k79_129_14. Rhea 29823, 29824; MetaNetX MNXR96797.
- D-Alanine [extracellular space] + H+ [extracellular space] => D-Alanine [cytosol] + H+ [cytosol]. D-alanine transport via proton symport, encoded by k79_83_37 or k79_99_52. Rhea 28903, 28904; MetaNetX MNXR97135.
- Dodecanoate (n-C12:0) [periplasm] + H+ [periplasm] => Dodecanoate (n-C12:0) [cytosol] + H+ [cytosol]. Dodecanoate transport via proton symport, no gene assigned. MetaNetX MNXR97210.
- Dextrin [extracellular space] + H+ [extracellular space] => Dextrin [cytosol] + H+ [cytosol]. Dextrin transport in via proton symport, no gene assigned. MetaNetX MNXR97260.
- Diacetyl [cytosol] <=> Diacetyl [extracellular space]. Diacetyl diffusion, no gene assigned.
- Ala L asp L [extracellular space] + ATP [cytosol] + H2O [cytosol] => ADP [cytosol] + Ala L asp L [cytosol] + H+ [cytosol] + Phosphate [cytosol]. Dipeptide transport via ABC system  ala asp, encoded by k79_129_62 and k79_7_21 and k79_7_22 and k79_7_23. Rhea 37263, 37264; MetaNetX MNXR97467.
- ATP [cytosol] + Gly glu L [extracellular space] + H2O [cytosol] => ADP [cytosol] + Gly glu L [cytosol] + H+ [cytosol] + Phosphate [cytosol]. Dipeptide transport via ABC system  gly glu, encoded by k79_129_62 and k79_7_21 and k79_7_22 and k79_7_23. MetaNetX MNXR97468.
- ATP [cytosol] + H2O [cytosol] + Met L ala L C8H16N2O3S [extracellular space] => ADP [cytosol] + H+ [cytosol] + Met L ala L C8H16N2O3S [cytosol] + Phosphate [cytosol]. Dipeptide transport via ABC system  met ala, encoded by k79_129_62 and k79_7_21 and k79_7_22 and k79_7_23. MetaNetX MNXR97470.
- ATP [cytosol] + Gly asp L [extracellular space] + H2O [cytosol] => ADP [cytosol] + Gly asp L [cytosol] + H+ [cytosol] + Phosphate [cytosol]. Dipeptide transport via ABC system  gly asp, encoded by k79_129_62 and k79_7_21 and k79_7_22 and k79_7_23. MetaNetX MNXR142734.
- ATP [cytosol] + Gly pro L C7H12N2O3 [extracellular space] + H2O [cytosol] => ADP [cytosol] + Gly pro L C7H12N2O3 [cytosol] + H+ [cytosol] + Phosphate [cytosol]. Dipeptide transport via ABC system  gly pro L, encoded by k79_129_62 and k79_7_21 and k79_7_22 and k79_7_23. MetaNetX MNXR97472.
- ATP [cytosol] + Cys Gly [extracellular space] + H2O [cytosol] => ADP [cytosol] + Cys Gly [cytosol] + H+ [cytosol] + Phosphate [cytosol]. Dipeptide transport via ABC system  cgly, encoded by k79_129_62 and k79_7_21 and k79_7_22 and k79_7_23. MetaNetX MNXR96656.
- Ala L glu L [extracellular space] + ATP [cytosol] + H2O [cytosol] => ADP [cytosol] + Ala L glu L [cytosol] + H+ [cytosol] + Phosphate [cytosol]. Dipeptide transport via ABC system  ala glu, encoded by k79_129_62 and k79_7_21 and k79_7_22 and k79_7_23. MetaNetX MNXR97474.
- ATP [cytosol] + Gly asn L [extracellular space] + H2O [cytosol] => ADP [cytosol] + Gly asn L [cytosol] + H+ [cytosol] + Phosphate [cytosol]. Dipeptide transport via ABC system  gly asn, encoded by k79_129_62 and k79_7_21 and k79_7_22 and k79_7_23. MetaNetX MNXR97479.
- 5'-deoxyribose [cytosol] => 5'-deoxyribose [extracellular space]. 5-Deoxy-D-ribose transport by diffusion, no gene assigned.
- H+ [extracellular space] + D-Serine [extracellular space] => H+ [cytosol] + D-Serine [cytosol]. D-serine transport via proton symport, encoded by k79_99_52. MetaNetX MNXR97798.
- 1-deoxy-D-xylulose [extracellular space] <=> 1-deoxy-D-xylulose [periplasm]. 1-deoxy-d-xyluose transport, no gene assigned. Rhea 28446, 28447; MetaNetX MNXR97833.
- ATP [cytosol] + Fe2+ [extracellular space] + H2O [cytosol] => ADP [cytosol] + Fe2+ [cytosol] + H+ [cytosol] + Phosphate [cytosol]. Iron (II) transport via ABC system, encoded by k79_25_4 or k79_69_10 or k79_69_11 or k79_69_12 or k79_69_9 or k79_99_81 or (k79_25_3 and k79_25_4) or (k79_68_89 and k79_68_90) or (k79_68_88 and k79_68_90 and k79_68_91) or (k79_68_89 and k79_68_90 and k79_68_91). MetaNetX MNXR99504.
- ATP [cytosol] + Fe(III)dicitrate [extracellular space] + H2O [cytosol] => ADP [cytosol] + 2 Citrate [cytosol] + Iron (Fe3+) [cytosol] + H+ [cytosol] + Phosphate [cytosol]. Iron transport from ferric-dicitrate via ABC system, encoded by k79_68_88 and k79_68_90.
- ATP [cytosol] + Iron (Fe3+) [extracellular space] + H2O [cytosol] => ADP [cytosol] + Iron (Fe3+) [cytosol] + H+ [cytosol] + Phosphate [cytosol]. Iron (III) transport via ABC system (EC 3.6.3.30), encoded by k79_105_24 or k79_68_26 or k79_68_64 or k79_68_65 or (k79_68_26 and k79_68_65) or (k79_68_64 and k79_68_65) or (k79_68_90 and k79_68_91). Rhea 12332, 12333; MetaNetX MNXR99525.
- ATP [cytosol] + 2 Citrate [extracellular space] + Iron (Fe3+) [extracellular space] + H2O [cytosol] => ADP [cytosol] + 2 Citrate [cytosol] + Iron (Fe3+) [cytosol] + H+ [cytosol] + Phosphate [cytosol]. Iron  III  dicitrate transport via ABC system, encoded by k79_68_89 or (k79_68_64 and k79_68_65) or (k79_68_89 and k79_68_90). MetaNetX MNXR99538.
- Formate [extracellular space] + H+ [extracellular space] => Formate [cytosol] + H+ [cytosol]. Formate transport in via proton symport, encoded by k79_119_103. MetaNetX MNXR99621.
- D-Fructose [extracellular space] + Phosphoenolpyruvate [cytosol] => D-Fructose 1-phosphate [cytosol] + Pyruvate [cytosol]. D-fructose transport via PEP:Pyr PTS, encoded by k79_127_30 or k79_23_30 or k79_83_79 or (k79_22_10 and k79_22_11) or (k79_39_22 and k79_39_23) or (k79_83_78 and k79_83_80) or (k79_83_79 and k79_83_80) or (k79_127_30 and k79_39_22 and k79_39_23) or (k79_39_22 and k79_39_23 and k79_83_79) or (k79_39_22 and k79_39_23 and k79_83_80) or (k79_83_78 and k79_83_79 and k79_83_80) or (k79_39_22 and k79_39_23 and k79_83_78 and k79_83_79 and k79_83_80). MetaNetX MNXR99661.
- Fumarate [extracellular space] + H+ [extracellular space] => Fumarate [cytosol] + H+ [cytosol]. Fumarate reversible transport via symport, encoded by k79_99_57. MetaNetX MNXR99713.
- D Galactarate [extracellular space] + H+ [extracellular space] => D Galactarate [cytosol] + H+ [cytosol]. Galactarate transport in via proton symport, no gene assigned. MetaNetX MNXR99962.
- D-Galactarate [extracellular space] <=> D-Galactarate [cytosol]. D-Galactarate transport (transport mechanism unknown - evidence from biolog data), no gene assigned.
- ATP [cytosol] + Galactomannan(n=4 repeat units mannose, alpha-1,4 man) [extracellular space] + H2O [cytosol] => ADP [cytosol] + Galactomannan(n=4 repeat units mannose, alpha-1,4 man) [cytosol] + H+ [cytosol] + Phosphate [cytosol]. Galactomannan transport via ABC system, encoded by k79_129_60 and k79_18_18 and k79_37_36 and k79_7_21 and k79_7_23. MetaNetX MNXR99989.
- ATP [cytosol] + Galactomannan(n=6 repeat units mannose, alpha-1,4 man) [extracellular space] + H2O [cytosol] => ADP [cytosol] + Galactomannan(n=6 repeat units mannose, alpha-1,4 man) [cytosol] + H+ [cytosol] + Phosphate [cytosol]. Galactomannan transport via ABC system, encoded by k79_129_60 and k79_18_18 and k79_37_36 and k79_7_21 and k79_7_23. MetaNetX MNXR99994.
- Galactitol [extracellular space] + Phosphoenolpyruvate [cytosol] => Galactitol 1-phosphate [cytosol] + Pyruvate [cytosol]. Galactitol transport via PEP:Pyr PTS, encoded by k79_39_22 and k79_39_23. MetaNetX MNXR100018.
- D-Galacturonate [extracellular space] + H+ [extracellular space] => D-Galacturonate [cytosol] + H+ [cytosol]. D-galacturonate transport via proton symport, reversible, encoded by k79_133_45. MetaNetX MNXR100020.
- ATP [cytosol] + D-Galactose [extracellular space] + H2O [cytosol] => ADP [cytosol] + D-Galactose [cytosol] + H+ [cytosol] + Phosphate [cytosol]. D-galactose transport via ABC system (EC 3.6.3.17), encoded by k79_3_2 and k79_3_3. MetaNetX MNXR100023.
- D-Galactose [extracellular space] + H+ [extracellular space] => D-Galactose [cytosol] + H+ [cytosol]. D galactose transport in via proton symport, encoded by k79_107_30. Rhea 29019, 29020; MetaNetX MNXR100026.
- D-Glucosamine [extracellular space] + Phosphoenolpyruvate [cytosol] => D-Glucosamine 6-phosphate [cytosol] + Pyruvate [cytosol]. D-glucosamine transport via PEP:Pyr PTS, encoded by k79_107_16 or k79_68_104 or (k79_39_22 and k79_39_23) or (k79_39_20 and k79_39_22 and k79_39_23). MetaNetX MNXR100034.
- ATP [cytosol] + Glucomannan (n=4 repeat units, glc beta-1,4 man) [extracellular space] + H2O [cytosol] => ADP [cytosol] + Glucomannan (n=4 repeat units, glc beta-1,4 man) [cytosol] + H+ [cytosol] + Phosphate [cytosol]. Glucomannan transport via ABC system, encoded by k79_129_60 and k79_18_18 and k79_37_36 and k79_7_21 and k79_7_23. MetaNetX MNXR100182.
- ATP [cytosol] + Glucomannan (n=6 repeat units, glc beta-1,4 man) [extracellular space] + H2O [cytosol] => ADP [cytosol] + Glucomannan (n=6 repeat units, glc beta-1,4 man) [cytosol] + H+ [cytosol] + Phosphate [cytosol]. Glucomannan transport via ABC system, encoded by k79_129_60 and k79_18_18 and k79_37_36 and k79_7_21 and k79_7_23. MetaNetX MNXR100187.
- D-Gluconate [extracellular space] + H+ [extracellular space] => D-Gluconate [cytosol] + H+ [cytosol]. D-gluconate transport via proton symport, reversible, encoded by k79_77_56. Rhea 28831, 28832; MetaNetX MNXR100209.
- D-Glucuronate [extracellular space] + H+ [extracellular space] => D-Glucuronate [cytosol] + H+ [cytosol]. D-glucuronate transport via proton symport, reversible, encoded by k79_133_45. Rhea 28955, 28956; MetaNetX MNXR100234.
- ATP [cytosol] + D-Glucose [extracellular space] + H2O [cytosol] => ADP [cytosol] + D-Glucose [cytosol] + H+ [cytosol] + Phosphate [cytosol]. D-glucose transport via ABC system (EC 3.6.3.17), encoded by (k79_107_26 and k79_126_45) or (k79_107_27 and k79_96_3) or (k79_3_2 and k79_3_3) or (k79_107_25 and k79_107_26 and k79_107_27 and k79_96_3). MetaNetX MNXR100236.
- D-Glucose [extracellular space] + Phosphoenolpyruvate [cytosol] => D-Glucose 6-phosphate [cytosol] + Pyruvate [cytosol]. D-glucose transport via PEP:Pyr PTS, encoded by k79_10_33 or k79_68_104 or (k79_39_20 and k79_39_21) or (k79_39_22 and k79_39_23) or (k79_39_20 and k79_39_22 and k79_39_23) or (k79_39_22 and k79_39_23 and k79_83_79) or (k79_39_22 and k79_39_23 and k79_83_80) or (k79_16_36 and k79_39_20 and k79_39_22 and k79_39_23). MetaNetX MNXR100237.
- ATP [cytosol] + L-Glutamine [extracellular space] + H2O [cytosol] => ADP [cytosol] + L-Glutamine [cytosol] + H+ [cytosol] + Phosphate [cytosol]. L-glutamine transport via ABC system (EC 3.6.3.21), encoded by k79_10_3 or k79_122_10 or k79_74_23 or k79_77_9 or k79_96_6 or (k79_122_10 and k79_77_9) or (k79_77_9 and k79_96_6) or (k79_77_10 and k79_77_9 and k79_96_5) or (k79_125_47 and k79_125_48 and k79_125_49 and k79_125_50). Rhea 29895, 29896; MetaNetX MNXR100258.
- ATP [cytosol] + Beta-1,3/1,4-glucan (Barley, n=6, Glc beta1->3,4 Glc) [extracellular space] + H2O [cytosol] => ADP [cytosol] + Beta-1,3/1,4-glucan (Barley, n=6, Glc beta1->3,4 Glc) [cytosol] + H+ [cytosol] + Phosphate [cytosol]. Glucan transport via ATP transporter, no gene assigned. MetaNetX MNXR100279.
- ATP [cytosol] + Beta-1,3/1,4-glucan (Barley, n=4, Glc beta1->3,4 Glc) [extracellular space] + H2O [cytosol] => ADP [cytosol] + Beta-1,3/1,4-glucan (Barley, n=4, Glc beta1->3,4 Glc) [cytosol] + H+ [cytosol] + Phosphate [cytosol]. Glucan transport via ATP transporter, no gene assigned. MetaNetX MNXR100280.
- ATP [cytosol] + L-Glutamate [extracellular space] + H2O [cytosol] => ADP [cytosol] + L-Glutamate [cytosol] + H+ [cytosol] + Phosphate [cytosol]. L-glutamate transport via ABC system (EC 3.6.3.21), encoded by k79_10_3 or k79_122_10 or k79_77_9 or k79_96_6 or (k79_77_9 and k79_96_6) or (k79_96_5 and k79_96_6) or (k79_122_11 and k79_125_47 and k79_61_93). Rhea 29035, 29036; MetaNetX MNXR100299.
- L-Glutamate [extracellular space] + H+ [extracellular space] => L-Glutamate [cytosol] + H+ [cytosol]. L glutamate transport via proton symport  reversible, encoded by k79_49_23 or k79_99_57. MetaNetX MNXR100300.
- L-Glutamate [extracellular space] + Sodium [extracellular space] => L-Glutamate [cytosol] + Sodium [cytosol]. Na+/glutamate symport, encoded by k79_49_23 or k79_99_57. Rhea 29031, 29032; MetaNetX MNXR100285.
- ATP [cytosol] + Glycine betaine [extracellular space] + H2O [cytosol] => ADP [cytosol] + Glycine betaine [cytosol] + H+ [cytosol] + Phosphate [cytosol]. Glycine betaine transport via ABC system, encoded by k79_100_43 or k79_126_41 or k79_42_58 or k79_49_51 or (k79_23_47 and k79_42_58). Rhea 32783, 32784; MetaNetX MNXR100314.
- ATP [cytosol] + Glycerol 3-phosphate [extracellular space] + H2O [cytosol] => ADP [cytosol] + Glycerol 3-phosphate [cytosol] + H+ [cytosol] + Phosphate [cytosol]. Sn-Glycerol 3-phosphate transport via ABC system (EC 3.6.3.20), encoded by (k79_126_44 and k79_71_20 and k79_96_3) or (k79_13_41 and k79_71_19 and k79_71_20). Rhea 21668, 21669; MetaNetX MNXR100320.
- ATP [cytosol] + Glycine [periplasm] + H2O [cytosol] => ADP [cytosol] + Glycine [cytosol] + H+ [cytosol] + Phosphate [cytosol]. Glycine transport via ABC system, encoded by k79_100_56 or (k79_122_11 and k79_96_6). MetaNetX MNXR100367.
- ATP [cytosol] + Reduced glutathione [extracellular space] + H2O [cytosol] => ADP [cytosol] + Reduced glutathione [cytosol] + H+ [cytosol] + Phosphate [cytosol]. Glutathione transport, encoded by (k79_122_10 and k79_77_9) or (k79_18_21 and k79_7_24) or (k79_77_9 and k79_96_6) or (k79_18_21 and k79_18_22 and k79_23_45) or (k79_18_22 and k79_23_45 and k79_7_22) or (k79_18_20 and k79_18_21 and k79_18_22 and k79_23_45) or (k79_18_20 and k79_18_22 and k79_23_45 and k79_7_22) or (k79_18_21 and k79_18_22 and k79_23_45 and k79_7_23) or (k79_18_22 and k79_23_45 and k79_7_22 and k79_7_23).
- Hydrogen sulfide [cytosol] <=> Hydrogen sulfide [extracellular space]. H2s transport (diffusion), spontaneous (no gene). MetaNetX MNXR100494.
- ATP [cytosol] + H2O [cytosol] + Bicarbonate [extracellular space] => ADP [cytosol] + H+ [cytosol] + Bicarbonate [cytosol] + Phosphate [cytosol]. Bicarbonate transport via ABC, encoded by k79_126_41. MetaNetX MNXR96227.
- ATP [cytosol] + H2O [cytosol] + Protoheme [extracellular space] => ADP [cytosol] + H+ [cytosol] + Protoheme [cytosol] + Phosphate [cytosol]. Heme transport via ABC system (EC 3.6.3.41), encoded by k79_68_26 or (k79_68_89 and k79_68_90). Rhea 19261, 19262; MetaNetX MNXR100597.
- ATP [cytosol] + H2O [cytosol] + Hexanesulfonate [extracellular space] => ADP [cytosol] + H+ [cytosol] + Hexanesulfonate [cytosol] + Phosphate [cytosol]. Hexanesulfonate transport via ABC system, encoded by k79_42_58. MetaNetX MNXR100620.
- Mercury charged 2 [extracellular space] <=> Mercury charged 2 [cytosol]. Mercury transport, encoded by k79_106_2. Rhea 32815, 32816; MetaNetX MNXR100625.
- ATP [cytosol] + H2O [cytosol] + L-Histidine [extracellular space] => ADP [cytosol] + H+ [cytosol] + L-Histidine [cytosol] + Phosphate [cytosol]. L-histidine transport via ABC system (EC 3.6.3.21), encoded by k79_10_3 or k79_122_10 or k79_77_9 or k79_96_6. Rhea 29891, 29892; MetaNetX MNXR100644.
- 4-Amino-5-hydroxymethyl-2-methylpyrimidine [extracellular space] + ATP [cytosol] + H2O [cytosol] => 4-Amino-5-hydroxymethyl-2-methylpyrimidine [cytosol] + ADP [cytosol] + H+ [cytosol] + Phosphate [cytosol]. Hydroxymethl pyrimidine phosphate ABC transport, encoded by k79_8_21 or (k79_8_20 and k79_8_21).
- H+ [extracellular space] + Hydroquinone [extracellular space] <=> H+ [cytosol] + Hydroquinone [cytosol]. Hydroquinone transport inout via proton symport, no gene assigned. MetaNetX MNXR100703.
- Indole 3 acetaldehyde [cytosol] <=> Indole 3 acetaldehyde [extracellular space]. Indoleacetaldehyde transport  extracellular, no gene assigned. MetaNetX MNXR100791.
- ATP [cytosol] + H2O [cytosol] + L-Isoleucine [extracellular space] => ADP [cytosol] + H+ [cytosol] + L-Isoleucine [cytosol] + Phosphate [cytosol]. L-isoleucine transport via ABC system, encoded by k79_10_3 or k79_122_10 or k79_77_9 or k79_96_6 or (k79_64_26 and k79_72_18). Rhea 29819, 29820; MetaNetX MNXR100821.
- H+ [extracellular space] + L-Isoleucine [extracellular space] => H+ [cytosol] + L-Isoleucine [cytosol]. L isoleucine reversible transport via proton symport, encoded by k79_17_42. MetaNetX MNXR100822.
- Myo-Inositol [extracellular space] <=> Myo-Inositol [cytosol]. Myo-Inositol transport (transport mechanism unknown - evidence from biolog data), no gene assigned.
- ATP [cytosol] + H2O [cytosol] + Myo-Inositol [extracellular space] => ADP [cytosol] + H+ [cytosol] + Myo-Inositol [cytosol] + Phosphate [cytosol]. Inositol transport in via ABC transport, encoded by k79_126_43 and k79_13_40. MetaNetX MNXR100846.
- H+ [extracellular space] + Inosine [extracellular space] => H+ [cytosol] + Inosine [cytosol]. Inosine transport in via proton symport, encoded by k79_17_71. Rhea 29963, 29964; MetaNetX MNXR100850.
- ATP [cytosol] + H2O [cytosol] + Lactose [extracellular space] => ADP [cytosol] + H+ [cytosol] + Lactose [cytosol] + Phosphate [cytosol]. Lactose transport via ABC system (import), encoded by k79_37_35 or (k79_107_26 and k79_126_45) or (k79_24_3 and k79_24_4). MetaNetX MNXR101024.
- L-Cysteate [extracellular space] + ATP [cytosol] + H2O [cytosol] => L-Cysteate [cytosol] + ADP [cytosol] + H+ [cytosol] + Phosphate [cytosol]. Cysteate transport via ABC system, encoded by k79_42_58. MetaNetX MNXR101033.